One subsystem of TBE6-bin-10 (celawson87/reverseEcology), a genome-scale metabolic model of an organism or community that the file does not name: 4 reactions and 4 genes.
The model file names no subsystems; reactions are grouped by the subsystem or pathway that their identifiers have in BiGG, VMH, KEGG or MetaCyc, so a group may be only a fragment of its pathway.

- H2O + H+ + 2,5-Diamino-6-(5'-phosphoribosylamino)-4-pyrimidineone → NH3 + 5-Amino-6--5-phosphoribosylaminouracil in the cytosol. 2 5 Diamino 6 hydroxy 4 5 phosphoribosylamino pyrimidine 2 aminohydrolase (EC 3.5.4.26), encoded by TBE6-bin-10_CDS_3154 and TBE6-bin-10_CDS_3154.
- NADP + 5-Amino-6--5-phosphoribitylaminouracil ⇌ NADPH + H+ + 5-Amino-6--5-phosphoribosylaminouracil in the cytosol. 5-amino-6-(5-phosphoribitylamino)uracil:NADP+ 1'-oxidoreductase (EC 1.1.1.193), encoded by TBE6-bin-10_CDS_3154 or TBE6-bin-10_CDS_3154.
- 4--1-D-Ribitylamino-5-aminouracil + 3-4-dihydroxy-2-butanone4-phosphate ⇌ 2 H2O + Phosphate + H+ + 6-7-Dimethyl-8--1-D-ribityllumazine in the cytosol. 5 amino 6 D ribitylaminouracil butanedionetransferase (EC 2.5.1.78), encoded by TBE6-bin-10_CDS_4195.
- H+ + 2 6-7-Dimethyl-8--1-D-ribityllumazine → Riboflavin + 4--1-D-Ribitylamino-5-aminouracil in the cytosol. 6 7 Dimethyl 8 1 D ribityllumazine 6 7 dimethyl 8 1 D ribityllumazine 2 3 butanediyltransferase (EC 2.5.1.9), encoded by TBE6-bin-10_CDS_3667 or TBE6-bin-10_CDS_3153.

Subsystem: Riboflavin metabolism